437897.0 (lanl/friendlyNets): Amino sugar and nucleotide sugar metabolism
Organism: Megamonas funiformis
17 reactions and 14 genes.
The model file names no subsystems; reactions are grouped by the subsystem or pathway that their identifiers have in BiGG, VMH, KEGG or MetaCyc, so a group may be only a fragment of its pathway.

1. N-Acetylneuraminate pyruvate-lyase (N-acetyl-D-mannosamine-forming), EC 2.7.1.59, 4.1.3.3, 4.2.1.66
   Neu5Ac ⇌ N-Acetyl-D-mannosamine + Pyruvate  (cytosol)
   Genes: QIB60821.1

2. ATP:N-acyl-D-mannosamine 6-phosphotransferase, EC 2.7.1.60
   ATP + N-Acetyl-D-mannosamine → N-Acetylmannosamine 6-phosphate + ADP + H+  (cytosol)
   Genes: QIB60817.1

3. N-Acetyl-D-glucosamine 6-phosphate 2-epimerase, EC 5.1.3.9
   N-Acetyl-D-glucosamine 6-phosphate ⇌ N-Acetylmannosamine 6-phosphate  (cytosol)
   Genes: QIB60822.1

4. N-acetylmuramate 6-phosphate hydro-lyase (N-acetyl-D-glucosamine 6-phosphate forming), EC 4.2.1.126
   MurNAc 6-phosphate + H2O ⇌ D-Lactate + H+ + N-Acetyl-D-glucosamine 6-phosphate  (cytosol)
   Genes: QIB59545.1

5. N-Acetyl-D-glucosamine-6-phosphate amidohydrolase, EC 3.5.1.25
   N-Acetyl-D-glucosamine 6-phosphate + H2O ⇌ Acetate + D-Glucosamine phosphate  (cytosol)
   Genes: QIB58930.1

6. D-glucosamine-6-phosphate aminohydrolase (ketol isomerizing), EC 3.5.99.6
   H2O + D-Glucosamine phosphate → NH3 + D-fructose-6-phosphate  (cytosol)
   Genes: QIB60815.1

7. D-Glucosamine 1-phosphate 1,6-phosphomutase, EC 5.4.2.10
   D-Glucosamine1-phosphate ⇌ D-Glucosamine phosphate  (cytosol)
   Genes: QIB59476.1

8. UDP-N-acetylmuramate:NADP+ oxidoreductase, EC 1.1.1.158, 1.3.1.98
   NADP + UDP-MurNAc ⇌ UDP-N-acetylglucosamine enolpyruvate + NADPH + H+  (cytosol)
   Genes: QIB60997.1

9. rxn07473, EC 1.1.1.305
   NAD + UDPglucuronate → NADH + CO2 + UDP-L-Ara4O  (cytosol)
   Genes: QIB60977.1

10. rxn07474, EC 2.6.1.87, 2.6.1.92
   UDP-L-Ara4O + L-Glutamate ⇌ UDP-L-Ara4N + 2-Oxoglutarate  (cytosol)
   Genes: QIB60980.1

11. rxn07475, EC 2.1.2.13
   10-Formyltetrahydrofolate + UDP-L-Ara4N ⇌ UDP-L-Ara4FN + H+ + Tetrahydrofolate  (cytosol)
   Genes: QIB60978.1

12. Acetyl-CoA:D-glucosamine-1-phosphate N-acetyltransferase, EC 2.3.1.157
   D-Glucosamine1-phosphate + Acetyl-CoA → N-Acetyl-D-glucosamine1-phosphate + CoA + H+  (cytosol)
   Genes: QIB61076.1 and QIB61076.1

13. UTP:N-acetyl-alpha-D-glucosamine-1-phosphate uridylyltransferase, EC 2.7.7.23
   UTP + N-Acetyl-D-glucosamine1-phosphate → PPi + UDP-N-acetylglucosamine  (cytosol)
   Genes: QIB61076.1 and QIB61076.1

14. UDP-N-acetyl-D-glucosamine 2-epimerase, EC 3.2.1.183, 5.1.3.14
   H2O + UDP-N-acetylglucosamine → UDP + N-Acetyl-D-mannosamine  (cytosol)
   Genes: QIB60629.1

15. UDP-N-acetyl-D-glucosamine 2-epimerase, EC 5.1.3.14
   UDP-N-acetylglucosamine ⇌ UDP-N-acetyl-D-mannosamine  (cytosol)
   Genes: QIB60629.1

16. Phosphoenolpyruvate:UDP-N-acetyl-D-glucosamine 1-carboxyvinyl-transferase, EC 2.5.1.7
   UDP-N-acetylglucosamine + Phosphoenolpyruvate → Phosphate + UDP-N-acetylglucosamine enolpyruvate  (cytosol)
   Genes: QIB58888.1

17. UDP-N-acetyl-D-glucosamine 4-epimerase, EC 5.1.3.2, 5.1.3.7
   UDP-N-acetylglucosamine → UDP-N-acetyl-D-galactosamine  (cytosol)